Lplantarum.tcds.top4.gramPosN.cim8.manual (NoraBeier/cAAMsGEMs_of_SIHUMIx): Glyoxylate and dicarboxylate metabolism
Organism: an organism or community that the file does not name
3 reactions and 1 gene.
The model file names no subsystems; reactions are grouped by the subsystem or pathway that their identifiers have in BiGG, VMH, KEGG or MetaCyc, so a group may be only a fragment of its pathway.

1. Glycolate oxidase (GLYCTO1), EC 1.1.3.15
   Glycolate + O2 -> Glyoxylate + Hydrogen peroxide  (cytosol)
   Genes: lcl_CP039121_1_prot_QMW84230_1_2822

2. Serine-glyoxilate aminotransferase (SPT_syn), EC 2.6.1.45
   Glyoxylate + L-Serine <-> Glycine + Hydroxypyruvate  (cytosol)

3. (3R)-3-Hydroxybutanoyl-CoA hydro-lyase (HBCHLR), EC 4.2.1.55
   (R)-3-Hydroxybutyryl-CoA <-> Crotonoyl-CoA + H2O  (cytosol)